BiGGr 562_13753: Pyruvate metabolism
Organism: Escherichia coli (genome 562.13753)
9 reactions and 34 genes.
The model file names no subsystems; reactions are grouped by the subsystem or pathway that their identifiers have in BiGG, VMH, KEGG or MetaCyc, so a group may be only a fragment of its pathway.

- acetate + ATP(4-) <-> acetyl phosphate(2-) + ADP(3-) in the cytosol. acetate kinase (EC 2.7.2.1, 2.7.2.15), encoded by MAILLFGJ_02921 or MAILLFGJ_02397 or MAILLFGJ_03852.
- acetyl-CoA(4-) + phosphate <-> acetyl phosphate(2-) + coenzyme A(4-) in the cytosol. phosphotransacetylase (EC 2.3.1.8), encoded by MAILLFGJ_02922 or MAILLFGJ_03056.
- acetaldehyde + coenzyme A(4-) + NAD(1-) <-> acetyl-CoA(4-) + hydron + NADH(2-) in the cytosol. acetaldehyde dehydrogenase (acetylating) (EC 1.2.1.10), encoded by MAILLFGJ_00906 or MAILLFGJ_01730.
- ethanol + NAD(1-) <-> acetaldehyde + hydron + NADH(2-) in the cytosol. alcohol dehydrogenase (ethanol) (EC 1.1.1.1, 1.1.1.71), encoded by MAILLFGJ_01730 or MAILLFGJ_01995.
- hydron + oxaloacetate(2-) -> CO2 + pyruvate in the cytosol. oxaloacetate decarboxylase (EC 1.1.1.38, 1.1.1.40, 4.1.1.3), encoded by MAILLFGJ_02398.
- coenzyme A(4-) + pyruvate -> acetyl-CoA(4-) + formate in the cytosol. pyruvate formate lyase (EC 2.3.1.54), encoded by (MAILLFGJ_01416 and MAILLFGJ_01417) or (MAILLFGJ_01416 and MAILLFGJ_03851) or (MAILLFGJ_04697 and MAILLFGJ_04698) or (MAILLFGJ_01416 and MAILLFGJ_01417 and MAILLFGJ_03185).
- formate + hydron -> CO2 + dihydrogen in the cytosol. Formate-hydrogen lyase, encoded by (MAILLFGJ_00084 and MAILLFGJ_03094 and MAILLFGJ_03092 and MAILLFGJ_03090 and MAILLFGJ_03085 and MAILLFGJ_03086 and MAILLFGJ_03091 and MAILLFGJ_03095 and MAILLFGJ_03093 and MAILLFGJ_03089 and MAILLFGJ_03083) or (MAILLFGJ_00084 and MAILLFGJ_03400 and MAILLFGJ_03401 and MAILLFGJ_03402 and MAILLFGJ_03398 and MAILLFGJ_03399 and MAILLFGJ_03397). Closed in the default model.
- (R)-lactate + NAD(1-) <-> hydron + NADH(2-) + pyruvate in the cytosol. D-lactate dehydrogenase (EC 1.1.1.28), encoded by MAILLFGJ_01898.
- acetate + ATP(4-) + coenzyme A(4-) -> acetyl-CoA(4-) + adenosine 5'-monophosphate(2-) + diphosphate(3-) in the cytosol. acetyl-CoA synthetase (EC 6.2.1.1), encoded by MAILLFGJ_00073.

Genes: MAILLFGJ_00906, MAILLFGJ_01730, MAILLFGJ_00073, MAILLFGJ_01416, MAILLFGJ_01417, MAILLFGJ_03851, MAILLFGJ_04697, MAILLFGJ_04698, MAILLFGJ_03185, MAILLFGJ_02922, MAILLFGJ_03056, MAILLFGJ_02921, MAILLFGJ_02397, MAILLFGJ_03852, MAILLFGJ_01995, MAILLFGJ_02398, MAILLFGJ_00084, MAILLFGJ_03094, MAILLFGJ_03092, MAILLFGJ_03090, MAILLFGJ_03085, MAILLFGJ_03086, MAILLFGJ_03091, MAILLFGJ_03095, MAILLFGJ_03093, MAILLFGJ_03089, MAILLFGJ_03083, MAILLFGJ_03400, MAILLFGJ_03401, MAILLFGJ_03402, MAILLFGJ_03398, MAILLFGJ_03399, MAILLFGJ_03397, MAILLFGJ_01898